Metabolic pathways - Sciurus carolinensis (gray squirrel) (part 13 of 14)
KEGG pathway ncar01100
Organism: Sciurus carolinensis (gray squirrel) (Eukaryotes > Animals > Mammals > Rodents)
Derived from the reference map by orthology, which does not show that the pathway is active here.

Further reactions
- 2-Dehydro-3-deoxy-L-fuconate <=> L-Fuconate. L-Fuconate <=> 2-Dehydro-3-deoxy-L-fuconate + H2O (R03688, EC 4.2.1.68). Catalysed by L-fuconate dehydratase: Enosf1 (124965503).
- Aminoacetone <=> Methylglyoxal. Aminoacetone + H2O + Oxygen <=> Methylglyoxal + Ammonia + Hydrogen peroxide (R02529, EC 1.4.3.21, 1.4.3.4). Catalysed by monoamine oxidase: Maob, Maoa; primary-amine oxidase: 124979169, 124979170, Aoc2.
- Linoleoyl-CoA <=> gamma-Linolenoyl-CoA. Linoleoyl-CoA + 2 Ferrocytochrome b5 + Oxygen + 2 H+ <=> gamma-Linolenoyl-CoA + 2 Ferricytochrome b5 + 2 H2O (R03814, EC 1.14.19.3). Catalysed by acyl-CoA 6-desaturase (Delta-6 desaturase): Fads2 (124958641).
- Phylloquinone <=> Phylloquinol. Phylloquinone + NADH + H+ <=> Phylloquinol + NAD+ (R03816, EC 1.6.5.2). Catalysed by NAD(P)H dehydrogenase (quinone): Nqo1.
- Tryparedoxin <=> Tryparedoxin disulfide. 2'-Deoxyribonucleoside diphosphate + Tryparedoxin disulfide + H2O <=> Ribonucleoside diphosphate + Tryparedoxin (R08363, EC 1.17.4.1). Catalysed by ribonucleoside-diphosphate reductase subunit M1: Rrm1; ribonucleoside-diphosphate reductase subunit M2: Rrm2, Rrm2b, 124974426.
- Protein lysine <=> Protein N6-methyl-L-lysine. Protein lysine + S-Adenosyl-L-methionine <=> Protein N6-methyl-L-lysine + S-Adenosyl-L-homocysteine (R03875, EC 2.1.1.354, 2.1.1.355, 2.1.1.356, 2.1.1.357, 2.1.1.359, 2.1.1.360, 2.1.1.361, 2.1.1.364, 2.1.1.367, 2.1.1.370, 2.1.1.371, 2.1.1.60). Catalysed by [histone H3]-lysine9 N-methyltransferase (ecotropic virus integration site 1 protein): Mecom (124992923); [histone H3]-lysine4 N-trimethyltransferase ASH1L: Ash1l (124994959); [histone H3]-lysine4 N-trimethyltransferase MLL1: Kmt2a (124958853); [histone H3]-lysine4 N-trimethyltransferase MLL2: Kmt2d (124984039); [histone H3]-lysine4 N-trimethyltransferase MLL3: Kmt2c (124990225); [histone H3]-lysine4 N-trimethyltransferase MLL5: Kmt2e (124990995); [histone H3]-lysine9 N-trimethyltransferase SUV39H: Suv39h2 (124961476), Suv39h1 (124971891); [histone H3]-lysine9 N-trimethyltransferase EHMT: Ehmt1 (124963991), Ehmt2 (124989524); [histone H3]-lysine4 N-trimethyltransferase SETD1: Setd1a (124970066), Setd1b (124990549); [histone H3]-lysine36 N-trimethyltransferase: Setd2 (124969403); [histone H3]-lysine36 N-dimethyltransferase NSD2: Nsd2 (124995044); [histone H3]-lysine4 N-dimethyltransferase / [histone H3]-lysine27 N-dimethyltransferase: Nsd3 (124983289); [histone H3]-lysine4/36 N-trimethyltransferase SMYD: Smyd3 (124962042), Smyd2 (124962283), Smyd1 (124963685); [histone H3]-lysine79 N-trimethyltransferase: Dot1l (124968797); [histone H4]-lysine20 N-methyltransferase SETD8: Kmt5a (124990908); [histone H3]-lysine27 N-trimethyltransferase EZH2: Ezh2 (124991619); [histone H3]-lysine4 N-methyltransferase: Setd7 (124994431); [histone H3]-lysine9 N-trimethyltransferase PRDM2: Prdm2 (124978918); [histone H3]-lysine36 N-dimethyltransferase SETMAR: 124970967; [histone H3]-lysine4 N-trimethyltransferase MLL4: Kmt2b (124966333); [histone H3]-lysine36 N-dimethyltransferase NSD1: Nsd1 (124986605); [histone H3]-lysine27 N-trimethyltransferase EZH1: Ezh1 (124979151); [histone H3]-lysine9 N-trimethyltransferase SETDB2: Setdb2 (124984584); calmodulin-lysine N-methyltransferase: Camkmt (124963195); [histone H4]-lysine20 N-methyltransferase PRDM6: Prdm6 (124987672); [histone H3]-lysine4 N-trimethyltransferase PRDM7/9: 124979563; [histone H3]-lysine9 N-methyltransferase: Prdm16 (124977451).
- Protein N6-methyl-L-lysine <=> Protein N6,N6-dimethyl-L-lysine. S-Adenosyl-L-methionine + Protein N6-methyl-L-lysine <=> S-Adenosyl-L-homocysteine + Protein N6,N6-dimethyl-L-lysine (R04866, EC 2.1.1.354, 2.1.1.355, 2.1.1.356, 2.1.1.357, 2.1.1.359, 2.1.1.360, 2.1.1.362, 2.1.1.370, 2.1.1.371, 2.1.1.60). Catalysed by [histone H3]-lysine4 N-trimethyltransferase ASH1L: Ash1l; [histone H3]-lysine4 N-trimethyltransferase MLL1: Kmt2a; [histone H3]-lysine4 N-trimethyltransferase MLL2: Kmt2d; [histone H3]-lysine4 N-trimethyltransferase MLL3: Kmt2c; [histone H3]-lysine4 N-trimethyltransferase MLL5: Kmt2e; [histone H3]-lysine9 N-trimethyltransferase SUV39H: Suv39h2, Suv39h1; [histone H3]-lysine9 N-trimethyltransferase EHMT: Ehmt1, Ehmt2; [histone H3]-lysine4 N-trimethyltransferase SETD1: Setd1a, Setd1b; [histone H3]-lysine36 N-trimethyltransferase: Setd2; [histone H3]-lysine36 N-dimethyltransferase NSD2: Nsd2; [histone H3]-lysine4 N-dimethyltransferase / [histone H3]-lysine27 N-dimethyltransferase: Nsd3; [histone H3]-lysine4/36 N-trimethyltransferase SMYD: Smyd3, Smyd2, Smyd1; [histone H3]-lysine79 N-trimethyltransferase: Dot1l; [histone H4]-N-methyl-L-lysine20 N-methyltransferase: Kmt5b (124958337), Kmt5c (124966912); [histone H3]-lysine27 N-trimethyltransferase EZH2: Ezh2; [histone H3]-lysine9 N-trimethyltransferase PRDM2: Prdm2; [histone H3]-lysine36 N-dimethyltransferase SETMAR: 124970967; [histone H3]-lysine4 N-trimethyltransferase MLL4: Kmt2b; [histone H3]-lysine36 N-dimethyltransferase NSD1: Nsd1; [histone H3]-lysine27 N-trimethyltransferase EZH1: Ezh1; [histone H3]-lysine9 N-trimethyltransferase SETDB2: Setdb2; calmodulin-lysine N-methyltransferase: Camkmt; [histone H3]-lysine4 N-trimethyltransferase PRDM7/9: 124979563.
- Protein N6,N6-dimethyl-L-lysine <=> Protein N6,N6,N6-trimethyl-L-lysine. S-Adenosyl-L-methionine + Protein N6,N6-dimethyl-L-lysine <=> S-Adenosyl-L-homocysteine + Protein N6,N6,N6-trimethyl-L-lysine (R04867, EC 2.1.1.354, 2.1.1.355, 2.1.1.356, 2.1.1.359, 2.1.1.360, 2.1.1.366, 2.1.1.60). Catalysed by [histone H3]-lysine4 N-trimethyltransferase ASH1L: Ash1l; [histone H3]-lysine4 N-trimethyltransferase MLL1: Kmt2a; [histone H3]-lysine4 N-trimethyltransferase MLL2: Kmt2d; [histone H3]-lysine4 N-trimethyltransferase MLL3: Kmt2c; [histone H3]-lysine4 N-trimethyltransferase MLL5: Kmt2e; [histone H3]-lysine9 N-trimethyltransferase SUV39H: Suv39h2, Suv39h1; [histone H3]-lysine9 N-trimethyltransferase EHMT: Ehmt1, Ehmt2; [histone H3]-N6,N6-dimethyl-lysine9 N-methyltransferase: Setdb1 (124959679); [histone H3]-lysine4 N-trimethyltransferase SETD1: Setd1a, Setd1b; [histone H3]-lysine36 N-trimethyltransferase: Setd2; [histone H3]-lysine36 N-dimethyltransferase NSD2: Nsd2; [histone H3]-lysine4 N-dimethyltransferase / [histone H3]-lysine27 N-dimethyltransferase: Nsd3; [histone H3]-lysine4/36 N-trimethyltransferase SMYD: Smyd3, Smyd2, Smyd1; [histone H3]-lysine79 N-trimethyltransferase: Dot1l; [histone H3]-lysine27 N-trimethyltransferase EZH2: Ezh2; [histone H3]-lysine9 N-trimethyltransferase PRDM2: Prdm2; [histone H3]-lysine4 N-trimethyltransferase MLL4: Kmt2b; [histone H3]-lysine36 N-dimethyltransferase NSD1: Nsd1; [histone H3]-lysine27 N-trimethyltransferase EZH1: Ezh1; [histone H3]-lysine9 N-trimethyltransferase SETDB2: Setdb2; calmodulin-lysine N-methyltransferase: Camkmt; [histone H3]-lysine4 N-trimethyltransferase PRDM7/9: 124979563.
- Glutaminyl-tRNA <=> L-Glutamyl-tRNA(Gln). Glutaminyl-tRNA + L-Glutamate + Orthophosphate + ADP <=> L-Glutamyl-tRNA(Gln) + L-Glutamine + ATP + H2O (R03905, EC 6.3.5.7). Catalysed by aspartyl-tRNA(Asn)/glutamyl-tRNA(Gln) amidotransferase subunit B: Gatb (124994721); aspartyl-tRNA(Asn)/glutamyl-tRNA(Gln) amidotransferase subunit C: Gatc (124990989).
- Chondroitin <=> Dermatan (R04104, EC 5.1.3.19). Catalysed by chondroitin-glucuronate 5-epimerase: Dsel (124965826), Dse (124989669).
- 3-Hydroxyisovaleryl-CoA <=> 3-Methylcrotonyl-CoA. 3-Hydroxyisovaleryl-CoA <=> 3-Methylcrotonyl-CoA + H2O (R04137, EC 4.2.1.17). Catalysed by enoyl-CoA hydratase: Echs1; enoyl-CoA hydratase / 3-hydroxyacyl-CoA dehydrogenase / 3,2-trans-enoyl-CoA isomerase: Ehhadh, 124993621; enoyl-CoA hydratase / long-chain 3-hydroxyacyl-CoA dehydrogenase: Hadha.
- 2-Acyl-1-alkyl-sn-glycero-3-phosphate <=> 1-Alkyl-2-acylglycerol. 2-Acyl-1-alkyl-sn-glycero-3-phosphate + H2O <=> 1-Alkyl-2-acylglycerol + Orthophosphate (R04162, EC 3.1.3.4). Catalysed by phospholipid phosphatase: Plpp2, Plpp3, Plpp1.
- Globoside <=> alpha-D-Galactosyl-(1->4)-beta-D-galactosyl-(1->4)-beta-D-glucosyl-(1<->1)-ceramide. alpha-D-Galactosyl-(1->4)-beta-D-galactosyl-(1->4)-beta-D-glucosyl-(1<->1)-ceramide + N-Acetyl-D-galactosamine <=> Globoside + H2O (R04184, EC 3.2.1.52). Catalysed by hexosaminidase: Hexa, Hexb.
- alpha-D-Galactosyl-(1->4)-beta-D-galactosyl-(1->4)-beta-D-glucosyl-(1<->1)-ceramide <=> Lactosylceramide. alpha-D-Galactosyl-(1->4)-beta-D-galactosyl-(1->4)-beta-D-glucosyl-(1<->1)-ceramide + H2O <=> D-Galactose + Lactosylceramide (R03618, EC 3.2.1.22). Catalysed by alpha-galactosidase: Gla.
- (2S,3S)-3-Hydroxy-2-methylbutanoyl-CoA <=> 2-Methylacetoacetyl-CoA. (2S,3S)-3-Hydroxy-2-methylbutanoyl-CoA + NAD+ <=> 2-Methylacetoacetyl-CoA + NADH + H+ (R04203, EC 1.1.1.178, 1.1.1.35). Catalysed by 3-hydroxyacyl-CoA dehydrogenase: Hadh; enoyl-CoA hydratase / 3-hydroxyacyl-CoA dehydrogenase / 3,2-trans-enoyl-CoA isomerase: Ehhadh, 124993621; 3-hydroxyacyl-CoA dehydrogenase / 3-hydroxy-2-methylbutyryl-CoA dehydrogenase: Hsd17b10 (124972561).
- (2S,3S)-3-Hydroxy-2-methylbutanoyl-CoA <=> 2-Methylbut-2-enoyl-CoA. (2S,3S)-3-Hydroxy-2-methylbutanoyl-CoA <=> 2-Methylbut-2-enoyl-CoA + H2O (R04204, EC 4.2.1.17). Catalysed by enoyl-CoA hydratase: Echs1; enoyl-CoA hydratase / 3-hydroxyacyl-CoA dehydrogenase / 3,2-trans-enoyl-CoA isomerase: Ehhadh, 124993621; enoyl-CoA hydratase / long-chain 3-hydroxyacyl-CoA dehydrogenase: Hadha.
- 2-Methylbut-2-enoyl-CoA <=> (S)-2-Methylbutanoyl-CoA. (S)-2-Methylbutanoyl-CoA + Acceptor <=> 2-Methylbut-2-enoyl-CoA + Reduced acceptor (R03172, EC 1.3.8.1, 1.3.8.5, 1.3.8.7). Catalysed by butyryl-CoA dehydrogenase: Acads; acyl-CoA dehydrogenase: Acadm; short-chain 2-methylacyl-CoA dehydrogenase: Acadsb.
- 2-Aminoethylphosphonate <=> CMP-2-aminoethylphosphonate. CTP + 2-Aminoethylphosphonate <=> Diphosphate + CMP-2-aminoethylphosphonate (R04247, EC 2.7.7.14). Catalysed by ethanolamine-phosphate cytidylyltransferase: Pcyt2.
- CMP-2-aminoethylphosphonate <=> Diacylglyceryl-2-aminoethylphosphonate. CMP-2-aminoethylphosphonate + 1,2-Diacyl-sn-glycerol <=> CMP + Diacylglyceryl-2-aminoethylphosphonate (R04920, EC 2.7.8.1). Catalysed by ethanolaminephosphotransferase: Selenoi; choline/ethanolamine phosphotransferase: Cept1.
- trans-3-Hydroxy-L-proline <=> 1-Pyrroline-2-carboxylate. trans-3-Hydroxy-L-proline <=> 1-Pyrroline-2-carboxylate + H2O (R04374, EC 4.2.1.77). Catalysed by trans-L-3-hydroxyproline dehydratase: L3hypdh (124976845).
- 1-(1-Alkenyl)-sn-glycero-3-phosphoethanolamine <=> O-1-Alk-1-enyl-2-acyl-sn-glycero-3-phosphoethanolamine. Acyl-CoA + 1-(1-Alkenyl)-sn-glycero-3-phosphoethanolamine <=> CoA + O-1-Alk-1-enyl-2-acyl-sn-glycero-3-phosphoethanolamine (R04413, EC 2.3.1.121). Catalysed by lysophospholipid acyltransferase: Lpcat4.
- O-1-Alk-1-enyl-2-acyl-sn-glycero-3-phosphoethanolamine <=> 1-Alkyl-2-acylglycerophosphoethanolamine. 1-Alkyl-2-acylglycerophosphoethanolamine + 2 Ferrocytochrome b5 + Oxygen + 2 H+ <=> O-1-Alk-1-enyl-2-acyl-sn-glycero-3-phosphoethanolamine + 2 Ferricytochrome b5 + 2 H2O (R04571, EC 1.14.19.77). Catalysed by plasmanylethanolamine desaturase: Peds1 (124975255).
- O-1-Alk-1-enyl-2-acyl-sn-glycero-3-phosphoethanolamine <=> 1-Alkenyl-2-acylglycerol. O-1-Alk-1-enyl-2-acyl-sn-glycero-3-phosphoethanolamine + CMP <=> 1-Alkenyl-2-acylglycerol + CDP-ethanolamine (R07384, EC 2.7.8.1). Catalysed by ethanolaminephosphotransferase: Selenoi; choline/ethanolamine phosphotransferase: Cept1.
- O-1-Alk-1-enyl-2-acyl-sn-glycero-3-phosphoethanolamine <=> 2-Acyl-1-(1-alkenyl)-sn-glycero-3-phosphate. O-1-Alk-1-enyl-2-acyl-sn-glycero-3-phosphoethanolamine + H2O <=> 2-Acyl-1-(1-alkenyl)-sn-glycero-3-phosphate + Ethanolamine (R07385, EC 3.1.4.4). Catalysed by phospholipase D1/2: Pld2, Pld1; phospholipase D3/4: Pld3, Pld4.
- Phosphatidylinositol-3,4,5-trisphosphate <=> 1-Phosphatidyl-D-myo-inositol 4,5-bisphosphate. Phosphatidylinositol-3,4,5-trisphosphate + H2O <=> 1-Phosphatidyl-D-myo-inositol 4,5-bisphosphate + Orthophosphate (R04513, EC 3.1.3.67). Catalysed by phosphatidylinositol-3,4,5-trisphosphate 3-phosphatase and dual-specificity protein phosphatase PTEN: Pten.
- Phosphatidylinositol-3,4,5-trisphosphate <=> 1-Phosphatidyl-D-myo-inositol 4,5-bisphosphate. ATP + 1-Phosphatidyl-D-myo-inositol 4,5-bisphosphate <=> ADP + Phosphatidylinositol-3,4,5-trisphosphate (R04545, EC 2.7.1.153). Catalysed by phosphatidylinositol-4,5-bisphosphate 3-kinase catalytic subunit alpha/beta/delta: Pik3cd (124963509), Pik3cb (124993166), Pik3ca (124993330); phosphatidylinositol-4,5-bisphosphate 3-kinase catalytic subunit gamma: Pik3cg (124991973).
- D-Galactosyl-N-acetyl-D-galactosaminyl-(N-acetylneuraminyl)-D-galactosyl-D-glucosylceramide <=> N-Acetyl-D-galactosaminyl-(N-acetylneuraminyl)-D-galactosyl-D-glucosylceramide. D-Galactosyl-N-acetyl-D-galactosaminyl-(N-acetylneuraminyl)-D-galactosyl-D-glucosylceramide + H2O <=> N-Acetyl-D-galactosaminyl-(N-acetylneuraminyl)-D-galactosyl-D-glucosylceramide + D-Galactose (R04633, EC 3.2.1.23). Catalysed by beta-galactosidase: Glb1.
- N-Acetyl-D-galactosaminyl-(N-acetylneuraminyl)-D-galactosyl-D-glucosylceramide <=> GM3. N-Acetyl-D-galactosaminyl-(N-acetylneuraminyl)-D-galactosyl-D-glucosylceramide + H2O <=> GM3 + N-Acetyl-D-galactosamine (R04586, EC 3.2.1.52). Catalysed by hexosaminidase: Hexa, Hexb.
- GM3 <=> Lactosylceramide. Lactosylceramide + N-Acetylneuraminate <=> GM3 + H2O (R03491, EC 3.2.1.18). Catalysed by sialidase-1: Neu1; sialidase-2/3/4: Neu3, Neu2, Neu4.
- 17alpha,21-Dihydroxy-5beta-pregnane-3,11,20-trione <=> Cortisone. 17alpha,21-Dihydroxy-5beta-pregnane-3,11,20-trione + NADP+ <=> Cortisone + NADPH + H+ (R02893, EC 1.3.1.3). Catalysed by 3-oxo-5-beta-steroid 4-dehydrogenase: Akr1d1.
- Dihydrocortisol <=> Cortisol. Dihydrocortisol + NADP+ <=> Cortisol + NADPH + H+ (R02841, EC 1.3.1.3). Catalysed by 3-oxo-5-beta-steroid 4-dehydrogenase: Akr1d1.
- 21-Deoxycortisol <=> 11beta-Hydroxyprogesterone. 21-Deoxycortisol + [Oxidized NADPH---hemoprotein reductase] + H2O <=> 11beta-Hydroxyprogesterone + [Reduced NADPH---hemoprotein reductase] + Oxygen (R04852, EC 1.14.14.19). Catalysed by steroid 17alpha-monooxygenase / 17alpha-hydroxyprogesterone deacetylase: 124985398.
- 5-Hydroxyindoleacetaldehyde <=> 5-Hydroxyindoleacetate. 5-Hydroxyindoleacetaldehyde + NAD+ + H2O <=> 5-Hydroxyindoleacetate + H+ + NADH (R04903, EC 1.2.1.3). Catalysed by aldehyde dehydrogenase (NAD+): Aldh1b1, Aldh3a2, Aldh2; aldehyde dehydrogenase family 9 member A1: Aldh9a1; aldehyde dehydrogenase family 7 member A1: Aldh7a1.
- 5-Hydroxyindoleacetaldehyde <=> 5-Hydroxyindoleacetate. 5-Hydroxyindoleacetaldehyde + Oxygen + H2O <=> 5-Hydroxyindoleacetate + Hydrogen peroxide (R04904, EC 1.2.3.1). Catalysed by aldehyde oxidase: 124979845, 124980255, Aox1.
- 5-Hydroxykynurenamine <=> 4,6-Dihydroxyquinoline. 5-Hydroxykynurenamine + H2O + Oxygen <=> 4,6-Dihydroxyquinoline + Ammonia + Hydrogen peroxide + H2O (R04908, EC 1.4.3.4). Catalysed by monoamine oxidase: Maob, Maoa.
- 5-Hydroxykynurenamine <=> 5-Hydroxykynurenine. 5-Hydroxykynurenamine + CO2 <=> 5-Hydroxykynurenine (R04909, EC 4.1.1.28). Catalysed by aromatic-L-amino-acid/L-tryptophan decarboxylase: Ddc.
- Se-Methyl-L-selenocysteine <=> Methaneselenol. Se-Methyl-L-selenocysteine + H2O <=> Pyruvate + Ammonia + Methaneselenol (R09366, EC 4.4.1.1, 4.4.1.13). Catalysed by kynurenine---oxoglutarate transaminase / cysteine-S-conjugate beta-lyase / glutamine---phenylpyruvate transaminase: Kyat1, Kyat3; cystathionine gamma-lyase: Cth, 124993705.
- L-Selenocystathionine <=> Selenohomocysteine. L-Selenocystathionine + H2O <=> Selenohomocysteine + Ammonia + Pyruvate (R04941, EC 4.4.1.13). Catalysed by kynurenine---oxoglutarate transaminase / cysteine-S-conjugate beta-lyase / glutamine---phenylpyruvate transaminase: Kyat1, Kyat3.
- Selenohomocysteine <=> L-Selenomethionine. Selenohomocysteine + 5-Methyltetrahydropteroyltri-L-glutamate <=> L-Selenomethionine + Tetrahydropteroyltri-L-glutamate (R09365, EC 2.1.1.13). Catalysed by 5-methyltetrahydrofolate--homocysteine methyltransferase: Mtr.
- L-Selenomethionine <=> Methaneselenol. L-Selenomethionine + H2O <=> Methaneselenol + Ammonia + 2-Oxobutanoate (R04770, EC 4.4.1.1). Catalysed by cystathionine gamma-lyase: Cth, 124993705.
- L-Selenomethionine <=> Selenomethionyl-tRNA(Met). ATP + L-Selenomethionine + tRNA(Met) <=> AMP + Diphosphate + Selenomethionyl-tRNA(Met) (R04773, EC 6.1.1.10). Catalysed by methionyl-tRNA synthetase: Mars2 (124980219), Mars1 (124983173).
- D-Urobilinogen <=> Bilirubin beta-diglucuronide. Bilirubin beta-diglucuronide + 2 H2O + 3 Reduced acceptor <=> D-Urobilinogen + 2 D-Glucuronate + 3 Acceptor (R04979, EC 3.2.1.31). Catalysed by beta-glucuronidase: Gusb.
- GA1 <=> GA2. GA1 + H2O <=> GA2 + D-Galactose (R05112, EC 3.2.1.23). Catalysed by beta-galactosidase: Glb1.
- GA2 <=> Lactosylceramide. GA2 + H2O <=> Lactosylceramide + N-Acetyl-D-galactosamine (R03492, EC 3.2.1.52). Catalysed by hexosaminidase: Hexa, Hexb.
- trans-3-Chloroacrylic acid <=> trans-3-Chloroallyl aldehyde. trans-3-Chloroallyl aldehyde + H2O <=> trans-3-Chloroacrylic acid + 2 H+ (R05237, EC 1.2.1.3). Catalysed by aldehyde dehydrogenase (NAD+): Aldh1b1, Aldh3a2, Aldh2.
- trans-3-Chloroallyl aldehyde <=> trans-3-Chloro-2-propene-1-ol. trans-3-Chloro-2-propene-1-ol + NAD+ <=> trans-3-Chloroallyl aldehyde + NADH + H+ (R05233, EC 1.1.1.1). Catalysed by S-(hydroxymethyl)glutathione dehydrogenase / alcohol dehydrogenase: 124994960.
- cis-3-Chloroacrylic acid <=> cis-3-Chloroallyl aldehyde. cis-3-Chloroallyl aldehyde + H2O <=> cis-3-Chloroacrylic acid + 2 H+ (R05238, EC 1.2.1.3). Catalysed by aldehyde dehydrogenase (NAD+): Aldh1b1, Aldh3a2, Aldh2.
- cis-3-Chloroallyl aldehyde <=> cis-3-Chloro-2-propene-1-ol. cis-3-Chloro-2-propene-1-ol + NAD+ <=> cis-3-Chloroallyl aldehyde + NADH + H+ (R05234, EC 1.1.1.1). Catalysed by S-(hydroxymethyl)glutathione dehydrogenase / alcohol dehydrogenase: 124994960.
- Chloroacetic acid <=> Chloroacetaldehyde. Chloroacetaldehyde + NAD+ + H2O <=> Chloroacetic acid + NADH + H+ (R05286, EC 1.2.1.3). Catalysed by aldehyde dehydrogenase (NAD+): Aldh1b1, Aldh3a2, Aldh2.
- cis-2-Chloro-4-carboxymethylenebut-2-en-1,4-olide <=> 2-Chloromaleylacetate. cis-2-Chloro-4-carboxymethylenebut-2-en-1,4-olide + H2O <=> 2-Chloromaleylacetate (R05511, EC 3.1.1.45). Catalysed by carboxymethylenebutenolidase: Cmbl.
- Reduced riboflavin <=> Riboflavin. Reduced riboflavin + NADP+ <=> Riboflavin + NADPH + H+ (R05707, EC 1.5.1.30). Catalysed by biliverdin reductase / flavin reductase: Blvrb.
- 1-Phosphatidyl-1D-myo-inositol 3,5-bisphosphate <=> 1-Phosphatidyl-1D-myo-inositol 3-phosphate. ATP + 1-Phosphatidyl-1D-myo-inositol 3-phosphate <=> ADP + 1-Phosphatidyl-1D-myo-inositol 3,5-bisphosphate (R05802, EC 2.7.1.150). Catalysed by 1-phosphatidylinositol-3-phosphate 5-kinase: Pikfyve (124979871).
- Sialyl-Tn antigen <=> Tn antigen. CMP-N-acetylneuraminate + Tn antigen <=> CMP + Sialyl-Tn antigen (R05911, EC 2.4.3.3). Catalysed by alpha-N-acetylgalactosaminide alpha-2,6-sialyltransferase (sialyltransferase 7A): St6galnac1.
- GT1aalpha <=> GD1a. CMP-N-acetylneuraminate + GD1a <=> CMP + GT1aalpha (R05945). Catalysed by N-acetylgalactosaminide alpha-2,6-sialyltransferase (sialyltransferase 7F): St6galnac6 (124964888).
- GQ1balpha <=> GT1b. CMP-N-acetylneuraminate + GT1b <=> CMP + GQ1balpha (R05951). Catalysed by N-acetylgalactosaminide alpha-2,6-sialyltransferase (sialyltransferase 7F): St6galnac6.
- GD1a <=> GM1b. CMP-N-acetylneuraminate + GM1b <=> CMP + GD1a (R05959, EC 2.4.3.7). Catalysed by N-acetylgalactosaminide alpha-2,6-sialyltransferase (sialyltransferase 7C): St6galnac3; N-acetylgalactosaminide alpha-2,6-sialyltransferase (sialyltransferase 7D): St6galnac4; N-acetylgalactosaminide alpha-2,6-sialyltransferase (sialyltransferase 7E): St6galnac5 (124976104); N-acetylgalactosaminide alpha-2,6-sialyltransferase (sialyltransferase 7F): St6galnac6.
- Forssman antigen <=> Globoside. UDP-N-acetyl-D-galactosamine + Globoside <=> UDP + Forssman antigen (R05965, EC 2.4.1.88). Catalysed by globoside alpha-N-acetylgalactosaminyltransferase: Gbgt1.
- Forssman antigen <=> Globoside. H2O + Forssman antigen <=> N-Acetyl-D-galactosamine + Globoside (R05966, EC 3.2.1.49). Catalysed by alpha-N-acetylgalactosaminidase: Naga (124982310).
- Globo-H <=> Galactosylgloboside. GDP-L-fucose + Galactosylgloboside <=> GDP + Globo-H (R05968, EC 2.4.1.69). Catalysed by galactoside 2-L-fucosyltransferase 1/2: Fut1, Fut2.
- Sialyl-3-paragloboside <=> IV3NeuAc,III3Fuc-nLc4Cer. GDP-L-fucose + Sialyl-3-paragloboside <=> GDP + IV3NeuAc,III3Fuc-nLc4Cer (R06075, EC 2.4.1.65, 2.4.1.-). Catalysed by galactoside alpha-1,3-fucosyltransferase 4: Fut4; galactoside alpha-1,3-fucosyltransferase 5: 124969249; galactoside alpha-1,3-fucosyltransferase 7: Fut7 (124964710).
- Type IA glycolipid <=> IV2Fuc-Lc4Cer. UDP-N-acetyl-D-galactosamine + IV2Fuc-Lc4Cer <=> UDP + Type IA glycolipid (R06167, EC 2.4.1.40). Catalysed by histo-blood group ABO system transferase: 124966072, 124966073.
- L-Allothreonine <=> Glycine. L-Allothreonine <=> Glycine + Acetaldehyde (R06171, EC 4.1.2.48). Catalysed by threonine aldolase: 124981276.
- Type II A antigen <=> IV2Fuc-nLc4Cer. UDP-N-acetyl-D-galactosamine + IV2Fuc-nLc4Cer <=> UDP + Type II A antigen (R06187, EC 2.4.1.40). Catalysed by histo-blood group ABO system transferase: 124966072, 124966073.
- Gal-TypeIIA glycolipid <=> Type IIIH glycolipid. GDP-L-fucose + Gal-TypeIIA glycolipid <=> GDP + Type IIIH glycolipid (R06031, EC 2.4.1.69). Catalysed by galactoside 2-L-fucosyltransferase 1/2: Fut1, Fut2.
- Type IIIH glycolipid <=> Type IIIA glycolipid. UDP-N-acetyl-D-galactosamine + Type IIIH glycolipid <=> UDP + Type IIIA glycolipid (R06197, EC 2.4.1.40). Catalysed by histo-blood group ABO system transferase: 124966072, 124966073.
- 20-HETE <=> Arachidonate. Arachidonate + [Reduced NADPH---hemoprotein reductase] + Oxygen <=> 20-HETE + [Oxidized NADPH---hemoprotein reductase] + H2O (R07041, EC 1.14.14.80). Catalysed by long-chain fatty acid omega-monooxygenase: 124995101; long-chain fatty acid omega-monooxygenase: 124963626, 124978267, 124978271.
- 11H-14,15-EETA <=> 15(S)-HPETE. 15(S)-HPETE <=> 11H-14,15-EETA (R07043, EC 1.14.14.1). Catalysed by cytochrome P450 family 2 subfamily C: 124984664, 124984711, 124984718, 124984740, 124984981, 124985051, 124985100, 124985193, 124985263, 124985323, 124985911, 124985912, 124985914; cytochrome P450 family 2 subfamily J: 124966849.
- 15(S)-HPETE <=> Arachidonate. Arachidonate + Oxygen <=> 15(S)-HPETE (R01593, EC 1.13.11.33). Catalysed by arachidonate 15-lipoxygenase: 124980592; arachidonate 15-lipoxygenase (second type) / 8-lipoxygenase (S-type): Alox15b.
- 15(S)-HPETE <=> (15S)-15-Hydroxy-5,8,11-cis-13-trans-eicosatetraenoate. 2 Glutathione + 15(S)-HPETE <=> Glutathione disulfide + (15S)-15-Hydroxy-5,8,11-cis-13-trans-eicosatetraenoate + H2O (R07035, EC 1.11.1.12). Catalysed by phospholipid-hydroperoxide glutathione peroxidase: Gpx4.
- 15(S)-HPETE <=> 15H-11,12-EETA (R07042, EC 1.14.14.1). Catalysed by cytochrome P450 family 2 subfamily C: 124984664, 124984711, 124984718, 124984740, 124984981, 124985051, 124985100, 124985193, 124985263, 124985323, 124985911, 124985912, 124985914; cytochrome P450 family 2 subfamily J: 124966849.
- 15H-11,12-EETA <=> 11,12,15-THETA. 15H-11,12-EETA + H2O <=> 11,12,15-THETA (R07044, EC 1.14.14.1). Catalysed by cytochrome P450 family 2 subfamily J: 124966849.
- 11H-14,15-EETA <=> 11,14,15-THETA. 11H-14,15-EETA + H2O <=> 11,14,15-THETA (R07045, EC 1.14.14.1). Catalysed by cytochrome P450 family 2 subfamily J: 124966849.
- 19(S)-HETE <=> Arachidonate. Arachidonate + [Reduced NADPH---hemoprotein reductase] + Oxygen <=> 19(S)-HETE + [Oxidized NADPH---hemoprotein reductase] + H2O (R07046, EC 1.14.14.1, 1.14.14.80, 1.14.14.-). Catalysed by cytochrome P450 family 2 subfamily E1: 124974930; cytochrome P450 family 2 subfamily J: 124966849; long-chain fatty acid omega-monooxygenase: 124995101; long-chain fatty acid omega-monooxygenase: 124963626, 124978267, 124978271.
- 9(10)-EpOME <=> Linoleate. Linoleate + Oxygen + NADPH + H+ <=> 9(10)-EpOME + NADP+ + H2O (R07055, EC 1.14.14.1, 1.14.14.-). Catalysed by cytochrome P450 family 1 subfamily A2: 124977052; cytochrome P450 family 2 subfamily C: 124984664, 124984711, 124984718, 124984740, 124984981, 124985051, 124985100, 124985193, 124985263, 124985323, 124985911, 124985912, 124985914; cytochrome P450 family 2 subfamily E1: 124974930; cytochrome P450 family 2 subfamily J: 124966849; cytochrome P450 family 3 subfamily A: 124969866, 124969867, 124969879; cytochrome P450 family 2 subfamily C9: 124985776.
- 12(13)-EpOME <=> Linoleate. Linoleate + Oxygen + NADPH + H+ <=> 12(13)-EpOME + NADP+ + H2O (R07056, EC 1.14.14.1, 1.14.14.-). Catalysed by cytochrome P450 family 1 subfamily A2: 124977052; cytochrome P450 family 2 subfamily C: 124984664, 124984711, 124984718, 124984740, 124984981, 124985051, 124985100, 124985193, 124985263, 124985323, 124985911, 124985912, 124985914; cytochrome P450 family 2 subfamily E1: 124974930; cytochrome P450 family 2 subfamily J: 124966849; cytochrome P450 family 3 subfamily A: 124969866, 124969867, 124969879; cytochrome P450 family 2 subfamily C9: 124985776.
- 1-(1-Alkenyl)-sn-glycero-3-phosphoethanolamine <=> O-1-Alk-1-enyl-2-acyl-sn-glycero-3-phosphoethanolamine. O-1-Alk-1-enyl-2-acyl-sn-glycero-3-phosphoethanolamine + H2O <=> 1-(1-Alkenyl)-sn-glycero-3-phosphoethanolamine + Carboxylate (R07379, EC 3.1.1.4). Catalysed by secretory phospholipase A2: Pla2g2e, 124969812, Pla2g2f, Pla2g2c, Pla2g2d, Pla2g12b, Pla2g1b, Pla2g3, Pla2g2a, Pla2g5, Pla2g12a; phospholipase B1, membrane-associated: Plb1; cytosolic phospholipase A2: Pla2g4a, Pla2g4c, Pla2g4b, Pla2g4f, Pla2g4d, Pla2g4e; calcium-independent phospholipase A2: Pla2g6; HRAS-like suppressor 3: 124958977, Plaat2.
- 1-(1-Alkenyl)-sn-glycero-3-phosphoethanolamine <=> 1-(1-Alkenyl)-sn-glycerol. 1-(1-Alkenyl)-sn-glycero-3-phosphoethanolamine + H2O <=> 1-(1-Alkenyl)-sn-glycerol + Ethanolamine phosphate (R07380, EC 3.1.4.-). Catalysed by ectonucleotide pyrophosphatase/phosphodiesterase family member 6: Enpp6 (124981933).
- 1-(1-Alkenyl)-sn-glycero-3-phosphoethanolamine <=> 1-(1-Alkenyl)-sn-glycero-3-phosphate. 1-(1-Alkenyl)-sn-glycero-3-phosphoethanolamine + H2O <=> 1-(1-Alkenyl)-sn-glycero-3-phosphate + Ethanolamine (R07388, EC 3.1.4.39). Catalysed by ectonucleotide pyrophosphatase/phosphodiesterase family member 2: Enpp2 (124979656); lysophospholipase D: Gdpd3 (124970700), Gdpd1 (124981059).
- (R)-Lipoate <=> Lipoyl-AMP. ATP + (R)-Lipoate <=> Diphosphate + Lipoyl-AMP (R07770, EC 6.3.1.20). Catalysed by medium-chain acyl-CoA ligase / lipoate-activating enzyme: Acsm1.
- 4-Fluoromuconolactone <=> 2-Maleylacetate. 4-Fluoromuconolactone + H2O <=> 2-Maleylacetate + Hydrofluoric acid (R08121, EC 3.1.1.45). Catalysed by carboxymethylenebutenolidase: Cmbl.
- 9-cis-Retinol <=> 9-cis-Retinal. 9-cis-Retinol + NAD+ <=> 9-cis-Retinal + NADH + H+ (R08382, EC 1.1.1.315). Catalysed by 11-cis-retinol dehydrogenase / 3alpha-hydroxysteroid dehydrogenase: Rdh5.
- 9-cis-Retinal <=> 9-cis-Retinoic acid. 9-cis-Retinal + Oxygen + H2O <=> 9-cis-Retinoic acid + Hydrogen peroxide (R08384, EC 1.2.3.1). Catalysed by aldehyde oxidase: 124979845, 124980255, Aox1.
- 9-cis-Retinal <=> 9-cis-Retinoic acid. 9-cis-Retinal + NAD+ + H2O <=> 9-cis-Retinoic acid + NADH + H+ (R08385, EC 1.2.1.36). Catalysed by retinal dehydrogenase: Aldh1a1, Aldh1a2, Aldh1a3.
- 9-cis-Retinol <=> 9-cis-Retinal. 9-cis-Retinol + NADP+ <=> 9-cis-Retinal + NADPH + H+ (R08383, EC 1.1.1.-). Catalysed by dehydrogenase/reductase SDR family member 4: 124976831; retinol dehydrogenase 11: Rdh11; retinol dehydrogenase 12: Rdh12.
- 5alpha-Pregnane-3,20-dione <=> Allopregnanolone. 5alpha-Pregnane-3,20-dione + NADPH + H+ <=> Allopregnanolone + NADP+ (R08957, EC 1.1.1.213). Catalysed by aldo-keto reductase family 1 member C3: 124961142, 124961655.
- Allopregnanolone <=> 5alpha-Pregnane-3alpha,17alpha-diol-20-one. Allopregnanolone + [Reduced NADPH---hemoprotein reductase] + Oxygen <=> 5alpha-Pregnane-3alpha,17alpha-diol-20-one + [Oxidized NADPH---hemoprotein reductase] + H2O (R13213, EC 1.14.14.19). Catalysed by steroid 17alpha-monooxygenase / 17alpha-hydroxyprogesterone deacetylase: 124985398.
- 5alpha-Pregnan-20alpha-ol-3-one <=> 5alpha-Pregnane-3alpha,20alpha-diol. 5alpha-Pregnan-20alpha-ol-3-one + NADPH + H+ <=> 5alpha-Pregnane-3alpha,20alpha-diol + NADP+ (R08960, EC 1.1.1.213). Catalysed by aldo-keto reductase family 1 member C3: 124961142, 124961655.
- N-Acetyl-D-galactosamine <=> N-Acetyl-alpha-D-galactosamine 1-phosphate. N-Acetyl-D-galactosamine + ATP <=> N-Acetyl-alpha-D-galactosamine 1-phosphate + ADP (R08967, EC 2.7.1.157). Catalysed by N-acetylgalactosamine kinase: Galk2 (124975956).
- Links Long-chain acyl-CoA and CoA. Long-chain acyl-CoA + H2O <=> Long-chain fatty acid + CoA (R09450, EC 3.1.2.2). Catalysed by acyl-coenzyme A thioesterase 1/2/4: Acot4, 124978285; acyl-coenzyme A thioesterase THEM4: Them4 (124959162); acyl-coenzyme A thioesterase 7: Acot7; acyl-coenzyme A thioesterase THEM5: Them5 (124959151); acyl-coenzyme A thioesterase MBLAC2: Mblac2 (124987511).
